One subsystem of 820.5511 (emmamglass/PATHGENN), a genome-scale metabolic model of Bacteroides uniformis: 6 reactions and 17 genes.
The model file names no subsystems; reactions are grouped by the subsystem or pathway that their identifiers have in BiGG, VMH, KEGG or MetaCyc, so a group may be only a fragment of its pathway.
Identifiers like rob:CK5_16530 are KEGG genes, often of other species, which seem to stand in for this genome's matching genes.

- N2 + 16 H2O + 16 ATP + 8 Reducedferredoxin <=> H2 + 16 ADP + 16 Phosphate + 2 NH3 + 6 H+ + 8 Oxidizedferredoxin in the cytosol. reduced ferredoxin:dinitrogen oxidoreductase (ATP-hydrolysing) (EC 1.18.6.1), encoded by rob:CK5_16530 or mvn:Mevan_1152 or mig:Metig_1419 or geo:Geob_2455 or kor:AWR26_13280.
- Hydroxylamine + NADH + 2 H+ => H2O + NAD + NH3 in the cytosol. Hydroxylamine Reductase (Nadh) (EC 1.7.1.10, 1.7.99.1), encoded by bun:Bun01g_31670 or mew:MSWAN_2151.
- Carbamate + ATP <=> ADP + Carbamoylphosphate in the cytosol. ATP:carbamate phosphotransferase (EC 2.7.2.2), encoded by bun:Bun01g_28850 or ctc:CTC_01706 or bun:Bun01g_01670 or bun:Bun01g_28840 or haxi:HAALTHF_04080n.
- Ethylnitronate + FMNH2 + O2 + H+ <=> FMN + Nitrite + H2O + Acetaldehyde in the cytosol. ethylnitronate:oxygen 2-oxidoreductase (nitrite-forming) (EC 1.13.12.16), encoded by bao:BAMF_2926.
- 2 H2O + NH3 + 6 Cytochrome c3+ <=> 7 H+ + Nitrite + 6 Cytochrome c2+ in the cytosol. ammonia:ferricytochrome-c oxidoreductase (EC 1.7.2.2), encoded by bhf:C3V43_12280 or ebt:EBL_c30780 or bcel:BcellWH2_04867.
- 3 NADH + 4 H+ + Nitrite => NH4OH + H2O + 3 NAD in the cytosol. ammonium-hydroxide:NADP+ oxidoreductase (EC 1.7.1.4), encoded by cbra:A6J81_05915.

Genes: rob:CK5_16530, mvn:Mevan_1152, mig:Metig_1419, geo:Geob_2455, kor:AWR26_13280, bun:Bun01g_31670, mew:MSWAN_2151, bun:Bun01g_28850, ctc:CTC_01706, bun:Bun01g_01670, bun:Bun01g_28840, haxi:HAALTHF_04080n, bao:BAMF_2926, bhf:C3V43_12280, ebt:EBL_c30780, bcel:BcellWH2_04867, cbra:A6J81_05915

Subsystem: Nitrogen metabolism